Reactions with no subsystem in Rhodotorula toruloides NP11 (part 1 of 6)
Subsystem of Rhodosporidium toruloides-GEM_v1.3.0 (ranaabarghout/kinGEMs), a genome-scale metabolic model of Rhodotorula toruloides NP11. It holds 971 reactions and 253 genes.

- ceramide-1 (C24) + H+ + NADPH + oxygen => ceramide-2' (C24) + H2O + NADP(+) in the endoplasmic reticulum. ceramide-1 hydroxylase (24C) (EC 1.-.-.-), encoded by RHTO_04128. Included by getModelFromHomology
- ceramide-1 (C26) + H+ + NADPH + oxygen => ceramide-2' (C26) + H2O + NADP(+) in the endoplasmic reticulum. ceramide-1 hydroxylase (26C) (EC 1.-.-.-), encoded by RHTO_04128. Included by getModelFromHomology
- ceramide-2 (C24) + H+ + NADPH + oxygen => ceramide-3 (C24) + H2O + NADP(+) in the endoplasmic reticulum. ceramide-3 synthase (24C) (EC 1.-.-.-), encoded by RHTO_04128. Included by getModelFromHomology
- ceramide-3 (C24) + H+ + NADPH + oxygen => ceramide-4 (C24) + H2O + NADP(+) in the endoplasmic reticulum. ceramide-4 synthase (24C) (EC 1.-.-.-), encoded by RHTO_04128. Included by getModelFromHomology
- ceramide-2 (C26) + H+ + NADPH + oxygen => ceramide-3 (C26) + H2O + NADP(+) in the endoplasmic reticulum. ceramide-3 synthase (26C) (EC 1.-.-.-), encoded by RHTO_04128. Included by getModelFromHomology
- ceramide-3 (C26) + H+ + NADPH + oxygen => ceramide-4 (C26) + H2O + NADP(+) in the endoplasmic reticulum. ceramide-4 synthase (26C) (EC 1.-.-.-), encoded by RHTO_04128. Included by getModelFromHomology
- ethyl acetate + H2O => acetate + ethanol + H+ in the cytoplasm. ethyl acetate-hydrolyzing esterase (EC 3.1.-.-), encoded by RHTO_02861. Identified from homology, manual curation
- hydrogen peroxide + TRX1 => 2 H2O + TRX1 disulphide in the mitochondrion. hydrogen peroxide reductase (thioredoxin) (EC 1.11.1.15), encoded by RHTO_06930 and RHTO_05321. Included by getModelFromHomology
- H+ + NADH + ubiquinone-6 => NAD + ubiquinol-6 in the mitochondrion. NADH:ubiquinone oxidoreductase (EC 1.6.5.9), encoded by RHTO_00388. Included by getModelFromHomology
- 5-formyltetrahydrofolic acid + ATP + H2O => 10-formyl-THF + ADP + H+ + phosphate in the cytoplasm. 5-formyltetrahydrofolate:10-formyltetrahydrofolate isomerase, encoded by RHTO_04964. Included by getModelFromHomology
- 10-formyl-THF + H+ => 5,10-methenyl-THF + H2O in the cytoplasm. r_0725_reverse, encoded by RHTO_02988.
- 5,10-methenyl-THF + NADPH => 5,10-methylenetetrahydrofolate + NADP(+) in the cytoplasm. r_0732_reverse, encoded by RHTO_02988.
- 5,10-methylenetetrahydrofolate + H2O + L-glycine => L-serine + THF in the cytoplasm. r_0502_reverse, encoded by RHTO_04131.
- phosphoribosyl-formamido-carboxamide + THF => 10-formyl-THF + AICAR in the cytoplasm. r_0912_reverse, encoded by RHTO_04819.
- NADP(+) + (S)-benzoin => H+ + NADPH + benzil in the cytoplasm. Benzil reductase ((S)-benzoin forming) IRC24 (EC 1.1.1.320) (Increased recombination centers protein 24), encoded by RHTO_00459. Included by getModelFromHomology
- H+ + NADPH + benzil => NADP(+) + (S)-benzoin in the cytoplasm. r_4198_reverse, encoded by RHTO_00459.
- NADP(+) + 2 1,4-benzosemiquinone => H+ + NADPH + 2 quinone in the cytoplasm. r_4158_reverse, encoded by RHTO_01826.
- H+ + NADPH + 2 quinone => NADP(+) + 2 1,4-benzosemiquinone in the cytoplasm. NADPH2:quinone oxidoreductase (EC 1.6.5.5), encoded by RHTO_01826. Included by getModelFromHomology
- NADP(+) + xylitol => L-xylulose + H+ + NADPH in the cytoplasm. t_0882_reverse, encoded by RHTO_00373.
- L-xylulose + H+ + NADH => L-arabinitol + NAD in the cytoplasm. t_0881_reverse, encoded by RHTO_01629.
- H2O + hexadec-2-enoyl-CoA => (S)-3-hydroxypalmitoyl-CoA in the peroxisome. 2-enoyl-CoA hydratase (3-hydroxyhexadecanoyl-CoA) (EC 1.1.1.n12, 4.2.1.119), encoded by RHTO_06581. Included by getModelFromHomology
- H2O + trans-hexacos-2-enoyl-CoA => (S)-3-hydroxyhexacosanoyl-CoA in the peroxisome. 2-enoyl-CoA hydratase (3-hydroxyhexacosanoyl-CoA) (EC 1.1.1.n12, 4.2.1.119), encoded by RHTO_06581. Included by getModelFromHomology
- (S)-3-hydroxyhexacosanoyl-CoA + NAD => 3-oxohexacosanoyl-CoA + H+ + NADH in the peroxisome. 3-hydroxyacyl-CoA dehydrogenase (3-oxohexacosanoyl-CoA) (EC 1.1.1.n12, 4.2.1.119), encoded by RHTO_06581. Included by getModelFromHomology
- H2O + trans-hex-2-enoyl-CoA => (R)-3-hydroxyhexanoyl-CoA in the peroxisome. 2-enoyl-CoA hydratase (3-hydroxyhexanoyl-CoA) (EC 1.1.1.n12, 4.2.1.119), encoded by RHTO_06581. Included by getModelFromHomology
- NAD + (R)-3-hydroxyhexanoyl-CoA => H+ + NADH + 3-oxohexanoyl-CoA in the peroxisome. 3-hydroxyacyl-CoA dehydrogenase (3-oxohexanoyl-CoA) (EC 1.1.1.n12, 4.2.1.119), encoded by RHTO_06581. Included by getModelFromHomology
- H2O + trans-icos-2-enoyl-CoA => (R)-3-hydroxyicosanoyl-CoA in the peroxisome. 2-enoyl-CoA hydratase (3-hydroxyicosanoyl-CoA) (EC 1.1.1.n12, 4.2.1.119), encoded by RHTO_06581. Included by getModelFromHomology
- NAD + (R)-3-hydroxyicosanoyl-CoA => H+ + NADH + 3-oxoicosanoyl-CoA in the peroxisome. 3-hydroxyacyl-CoA dehydrogenase (3-oxoicosanoyl-CoA) (EC 1.1.1.n12, 4.2.1.119), encoded by RHTO_06581. Included by getModelFromHomology
- H2O + trans-2,cis-9-hexadecadienoyl-CoA => (R)-3-hydroxy-cis-hexadec-9-enoyl-CoA in the peroxisome. 2-enoyl-CoA hydratase (3-hydroxy-cis-hexadec-9-enoyl-CoA) (EC 1.1.1.n12, 4.2.1.119), encoded by RHTO_06581. Included by getModelFromHomology
- NAD + (R)-3-hydroxy-cis-hexadec-9-enoyl-CoA => H+ + NADH + 3-oxo-cis-hexadec-9-enoyl-CoA in the peroxisome. 3-hydroxyacyl-CoA dehydrogenase (3-oxo-cis-hexadec-9-enoyl-CoA) (EC 1.1.1.n12, 4.2.1.119), encoded by RHTO_06581. Included by getModelFromHomology
- H2O + trans-2,cis-7-tetradecadienoyl-CoA => (R)-3-hydroxy-cis-tetradec-7-enoyl-CoA in the peroxisome. 2-enoyl-CoA hydratase (3-hydroxy-cis-tetradec-7-enoyl-CoA) (EC 1.1.1.n12, 4.2.1.119), encoded by RHTO_06581. Included by getModelFromHomology
- NAD + (R)-3-hydroxy-cis-tetradec-7-enoyl-CoA => H+ + NADH + 3-oxo-cis-tetradec-7-enoyl-CoA in the peroxisome. 3-hydroxyacyl-CoA dehydrogenase (3-oxo-cis-tetradec-7-enoyl-CoA) (EC 1.1.1.n12, 4.2.1.119), encoded by RHTO_06581. Included by getModelFromHomology
- H2O + trans-2,cis-5-dodecadienoyl-CoA => (R)-3-hydroxy-cis-dodec-5-enoyl-CoA in the peroxisome. 2-enoyl-CoA hydratase (3-hydroxy-cis-dodec-5-enoyl-CoA) (EC 1.1.1.n12, 4.2.1.119), encoded by RHTO_06581. Included by getModelFromHomology
- NAD + (R)-3-hydroxy-cis-dodec-5-enoyl-CoA => H+ + NADH + 3-oxo-cis-dodec-5-enoyl-CoA in the peroxisome. 3-hydroxyacyl-CoA dehydrogenase (3-oxo-cis-dodec-5-enoyl-CoA) (EC 1.1.1.n12, 4.2.1.119), encoded by RHTO_06581. Included by getModelFromHomology
- H2O + trans-2,cis-9-octadecadienoyl-CoA => (R)-3-hydroxy-cis-octadec-9-enoyl-CoA in the peroxisome. 2-enoyl-CoA hydratase (3-hydroxy-cis-octadec-9-enoyl-CoA) (EC 1.1.1.n12, 4.2.1.119), encoded by RHTO_06581. Included by getModelFromHomology
- NAD + (R)-3-hydroxy-cis-octadec-9-enoyl-CoA => H+ + NADH + 3-oxo-cis-octadec-9-enoyl-CoA in the peroxisome. 3-hydroxyacyl-CoA dehydrogenase (3-oxo-cis-octadec-9-enoyl-CoA) (EC 1.1.1.n12, 4.2.1.119), encoded by RHTO_06581. Included by getModelFromHomology
- H2O + trans-2,cis-7-hexadecadienoyl-CoA => (R)-3-hydroxy-cis-hexadec-7-enoyl-CoA in the peroxisome. 2-enoyl-CoA hydratase (3-hydroxy-cis-hexadec-7-enoyl-CoA) (EC 1.1.1.n12, 4.2.1.119), encoded by RHTO_06581. Included by getModelFromHomology
- NAD + (R)-3-hydroxy-cis-hexadec-7-enoyl-CoA => H+ + NADH + 3-oxo-cis-hexadec-7-enoyl-CoA in the peroxisome. 3-hydroxyacyl-CoA dehydrogenase (3-oxo-cis-hexadec-7-enoyl-CoA) (EC 1.1.1.n12, 4.2.1.119), encoded by RHTO_06581. Included by getModelFromHomology
- H2O + trans-2,cis-5-tetradecadienoyl-CoA => (R)-3-hydroxy-cis-tetradec-5-enoyl-CoA in the peroxisome. 2-enoyl-CoA hydratase (3-hydroxy-cis-tetradec-5-enoyl-CoA) (EC 1.1.1.n12, 4.2.1.119), encoded by RHTO_06581. Included by getModelFromHomology
- NAD + (R)-3-hydroxy-cis-tetradec-5-enoyl-CoA => H+ + NADH + 3-oxo-cis-tetradec-5-enoyl-CoA in the peroxisome. 3-hydroxyacyl-CoA dehydrogenase (3-oxo-cis-tetradec-5-enoyl-CoA) (EC 1.1.1.n12, 4.2.1.119), encoded by RHTO_06581. Included by getModelFromHomology
- 3-hydroxyoctadecanoyl-CoA + NAD => 3-oxooctadecanoyl-CoA + H+ + NADH in the peroxisome. 3-hydroxyacyl-CoA dehydrogenase (3-oxooctadecanoyl-CoA) (EC 1.1.1.n12, 4.2.1.119), encoded by RHTO_06581. Included by getModelFromHomology
- NAD + (R)-3-hydroxybutanoyl-CoA => H+ + NADH + acetoacetyl-CoA in the peroxisome. 3-hydroxyacyl-CoA dehydrogenase (3-oxobutanoyl-CoA) (EC 1.1.1.n12, 4.2.1.119), encoded by RHTO_06581. Included by getModelFromHomology
- NAD + (R)-3-hydroxydocosanoyl-CoA => H+ + NADH + 3-oxodocosanoyl-CoA in the peroxisome. 3-hydroxyacyl-CoA dehydrogenase (3-oxodocosanoyl-CoA) (EC 1.1.1.n12, 4.2.1.119), encoded by RHTO_06581. Included by getModelFromHomology
- NAD + (R)-3-hydroxytetracosanoyl-CoA => H+ + NADH + 3-oxotetracosanoyl-CoA in the peroxisome. 3-hydroxyacyl-CoA dehydrogenase (3-oxotetracosanoyl-CoA) (EC 1.1.1.n12, 4.2.1.119), encoded by RHTO_06581. Included by getModelFromHomology
- glycerol 3-phosphate + palmitoyl-CoA => CoA + 1-acyl-sn-glycerol 3-phosphate (16:0) in the lipid particle. glycerol-3-phosphate acyltransferase (16:0), lipid particle, encoded by RHTO_04314.
- oleoyl-CoA + 1-acyl-sn-glycerol 3-phosphate (16:0) => CoA + phosphatidate (1-16:0, 2-18:1) in the lipid particle. 1-acyl-sn-glycerol-3-phosphate acyltransferase (1-16:0, 2-18:1), lipid particle, encoded by RHTO_05332 or RHTO_06718.
- linoleoyl-CoA + 1-acyl-sn-glycerol 3-phosphate (16:0) => phosphatidate (1-16:0, 2-18:2) + CoA in the lipid particle. 1-acyl-sn-glycerol-3-phosphate acyltransferase (1-16:0, 2-18:2), lipid particle, encoded by RHTO_05332 or RHTO_06718.
- linolenoyl-CoA + 1-acyl-sn-glycerol 3-phosphate (16:0) => phosphatidate (1-16:0, 2-18:3) + CoA in the lipid particle. 1-acyl-sn-glycerol-3-phosphate acyltransferase (1-16:0, 2-18:3), lipid particle, encoded by RHTO_05332 or RHTO_06718.
- glycerol 3-phosphate + stearoyl-CoA => CoA + 1-acyl-sn-glycerol 3-phosphate (18:0) in the lipid particle. glycerol-3-phosphate acyltransferase (18:0), lipid particle, encoded by RHTO_04314.
- oleoyl-CoA + 1-acyl-sn-glycerol 3-phosphate (18:0) => CoA + phosphatidate (1-18:0, 2-18:1) in the lipid particle. 1-acyl-sn-glycerol-3-phosphate acyltransferase (1-18:0, 2-18:1), lipid particle, encoded by RHTO_05332 or RHTO_06718.
- linoleoyl-CoA + 1-acyl-sn-glycerol 3-phosphate (18:0) => phosphatidate (1-18:0, 2-18:2) + CoA in the lipid particle. 1-acyl-sn-glycerol-3-phosphate acyltransferase (1-18:0, 2-18:2), lipid particle, encoded by RHTO_05332 or RHTO_06718.
- linolenoyl-CoA + 1-acyl-sn-glycerol 3-phosphate (18:0) => phosphatidate (1-18:0, 2-18:3) + CoA in the lipid particle. 1-acyl-sn-glycerol-3-phosphate acyltransferase (1-18:0, 2-18:3), lipid particle, encoded by RHTO_05332 or RHTO_06718.
- dihydroxyacetone phosphate + palmitoyl-CoA => CoA + acylglycerone phosphate (16:0) in the lipid particle. dihydroxyacetone phosphate acyltransferase (16:0), lipid particle, encoded by RHTO_04314.
- H+ + acylglycerone phosphate (16:0) + NADPH => 1-acyl-sn-glycerol 3-phosphate (16:0) + NADP(+) in the lipid particle. acyl dhap reductase (16:0), lipid particle, encoded by RHTO_03193.
- dihydroxyacetone phosphate + stearoyl-CoA => CoA + acylglycerone phosphate (18:0) in the lipid particle. dihydroxyacetone phosphate acyltransferase (18:0), lipid particle, encoded by RHTO_04314.
- H+ + acylglycerone phosphate (18:0) + NADPH => 1-acyl-sn-glycerol 3-phosphate (18:0) + NADP(+) in the lipid particle. acyl dhap reductase (18:0), lipid particle, encoded by RHTO_03193.
- H+ + phosphatidyl-L-serine (1-16:0, 2-18:1) => CO2 + phosphatidylethanolamine (1-16:0, 2-18:1) in the mitochondrial membrane. PS decarboxylase (1-16:0, 2-18:1), mitochondrial membrane, encoded by RHTO_07994.
- H+ + phosphatidyl-L-serine (1-18:0, 2-18:1) => CO2 + phosphatidylethanolamine (1-18:0, 2-18:1) in the mitochondrial membrane. PS decarboxylase (1-18:0, 2-18:1), mitochondrial membrane, encoded by RHTO_07994.
- H+ + phosphatidyl-L-serine (1-16:0, 2-18:1) => CO2 + phosphatidylethanolamine (1-16:0, 2-18:1) in the vacuolar membrane. PS decarboxylase (1-16:0, 2-18:1), vacuolar membrane, encoded by RHTO_01587.
- H+ + phosphatidyl-L-serine (1-18:0, 2-18:1) => CO2 + phosphatidylethanolamine (1-18:0, 2-18:1) in the vacuolar membrane. PS decarboxylase (1-18:0, 2-18:1), vacuolar membrane, encoded by RHTO_01587.
- 1-acylglycerophosphocholine (18:0) + oleoyl-CoA => phosphatidylcholine (1-18:0, 2-18:1) + CoA in the mitochondrial membrane. lysoPC acyltransferase (1-18:0, 2-18:1), mitochondrial membrane, no gene assigned.
- ATP + 1-phosphatidyl-1D-myo-inositol (1-16:0, 2-18:1) => H+ + ADP + 1-phosphatidyl-1D-myo-inositol 4-phosphate (1-16:0, 2-18:1) in the vacuolar membrane. phosphatidylinositol 4-kinase (1-16:0, 2-18:1), vacuolar membrane, encoded by RHTO_02338.
- ATP + 1-phosphatidyl-1D-myo-inositol (1-18:0, 2-18:1) => H+ + ADP + 1-phosphatidyl-1D-myo-inositol 4-phosphate (1-18:0, 2-18:1) in the vacuolar membrane. phosphatidylinositol 4-kinase (1-18:0, 2-18:1), vacuolar membrane, encoded by RHTO_02338.
- ATP + 1-phosphatidyl-1D-myo-inositol (1-16:0, 2-18:1) => ADP + H+ + 1-phosphatidyl-1D-myo-inositol 4-phosphate (1-16:0, 2-18:1) in the nucleus. phosphatidylinositol 4-kinase (1-16:0, 2-18:1), nucleus, encoded by RHTO_03971.
- ATP + 1-phosphatidyl-1D-myo-inositol 4-phosphate (1-16:0, 2-18:1) => ADP + H+ + 1-phosphatidyl-1D-myo-inositol 4,5-bisphosphate (1-16:0, 2-18:1) in the nucleus. PI 4-P 5-kinase (1-16:0, 2-18:1), nucleus, encoded by RHTO_00646.
- H2O + 1-phosphatidyl-1D-myo-inositol 4,5-bisphosphate (1-16:0, 2-18:1) => 1D-myo-inositol 1,4,5-trisphosphate + H+ + diglyceride (1-16:0, 2-18:1) in the nucleus. PI 4,5-P2 phospholipase C (1-16:0, 2-18:1), nucleus, encoded by RHTO_03876.
- ATP + 1-phosphatidyl-1D-myo-inositol (1-18:0, 2-18:1) => ADP + H+ + 1-phosphatidyl-1D-myo-inositol 4-phosphate (1-18:0, 2-18:1) in the nucleus. phosphatidylinositol 4-kinase (1-18:0, 2-18:1), nucleus, encoded by RHTO_03971.
- ATP + 1-phosphatidyl-1D-myo-inositol 4-phosphate (1-18:0, 2-18:1) => ADP + H+ + 1-phosphatidyl-1D-myo-inositol 4,5-bisphosphate (1-18:0, 2-18:1) in the nucleus. PI 4-P 5-kinase (1-18:0, 2-18:1), nucleus, encoded by RHTO_00646.
- H2O + 1-phosphatidyl-1D-myo-inositol 4,5-bisphosphate (1-18:0, 2-18:1) => 1D-myo-inositol 1,4,5-trisphosphate + H+ + diglyceride (1-18:0, 2-18:1) in the nucleus. PI 4,5-P2 phospholipase C (1-18:0, 2-18:1), nucleus, encoded by RHTO_03876.
- ATP + 1-phosphatidyl-1D-myo-inositol (1-16:0, 2-18:1) => H+ + ADP + 1-phosphatidyl-1D-myo-inositol 3-phosphate (1-16:0, 2-18:1) in the vacuolar membrane. phosphatidylinositol 3-kinase (1-16:0, 2-18:1), vacuolar membrane, encoded by RHTO_00351 and RHTO_02082.
- ATP + 1-phosphatidyl-1D-myo-inositol 3-phosphate (1-16:0, 2-18:1) => H+ + ADP + 1-phosphatidyl-1D-myo-inositol 3,5-bisphosphate (1-16:0, 2-18:1) in the vacuolar membrane. PI 3-P 5-kinase (1-16:0, 2-18:1), vacuolar membrane, encoded by RHTO_03528.
- H2O + 1-phosphatidyl-1D-myo-inositol 3,5-bisphosphate (1-16:0, 2-18:1) => phosphate + 1-phosphatidyl-1D-myo-inositol 3-phosphate (1-16:0, 2-18:1) in the vacuolar membrane. PI 3,5-P2 phosphatase (1-16:0, 2-18:1), vacuolar membrane, encoded by RHTO_02964.
- ATP + 1-phosphatidyl-1D-myo-inositol (1-18:0, 2-18:1) => H+ + ADP + 1-phosphatidyl-1D-myo-inositol 3-phosphate (1-18:0, 2-18:1) in the vacuolar membrane. phosphatidylinositol 3-kinase (1-18:0, 2-18:1), vacuolar membrane, encoded by RHTO_00351 and RHTO_02082.
- ATP + 1-phosphatidyl-1D-myo-inositol 3-phosphate (1-18:0, 2-18:1) => H+ + ADP + 1-phosphatidyl-1D-myo-inositol 3,5-bisphosphate (1-18:0, 2-18:1) in the vacuolar membrane. PI 3-P 5-kinase (1-18:0, 2-18:1), vacuolar membrane, encoded by RHTO_03528.
- H2O + 1-phosphatidyl-1D-myo-inositol 3,5-bisphosphate (1-18:0, 2-18:1) => phosphate + 1-phosphatidyl-1D-myo-inositol 3-phosphate (1-18:0, 2-18:1) in the vacuolar membrane. PI 3,5-P2 phosphatase (1-18:0, 2-18:1), vacuolar membrane, encoded by RHTO_02964.
- H2O + phosphatidylcholine (1-16:0, 2-18:1) => H+ + 1-acylglycerophosphocholine (16:0) + oleate in the cell envelope. PC phospholipase B (1-16:0, 2-18:1), cell envelope, encoded by RHTO_04785.
- H2O + 1-acylglycerophosphocholine (16:0) => H+ + sn-glycero-3-phosphocholine + palmitate in the cell envelope. LPC phospholipase B (16:0), cell envelope, encoded by RHTO_04785.
- H2O + phosphatidylcholine (1-18:0, 2-18:1) => H+ + 1-acylglycerophosphocholine (18:0) + oleate in the cell envelope. PC phospholipase B (1-18:0, 2-18:1), cell envelope, encoded by RHTO_04785.
- H2O + 1-acylglycerophosphocholine (18:0) => H+ + sn-glycero-3-phosphocholine + stearate in the cell envelope. LPC phospholipase B (18:0), cell envelope, encoded by RHTO_04785.
- H2O + phosphatidylethanolamine (1-16:0, 2-18:1) => H+ + oleate + 1-acylglycerophosphoethanolamine (16:0) in the cell envelope. PE phospholipase B (1-16:0, 2-18:1), cell envelope, encoded by RHTO_04785.
- H2O + 1-acylglycerophosphoethanolamine (16:0) => H+ + palmitate + sn-glycero-3-phosphoethanolamine in the cell envelope. LPE phospholipase B (16:0), cell envelope, encoded by RHTO_04785.
- H2O + phosphatidylethanolamine (1-18:0, 2-18:1) => H+ + oleate + 1-acylglycerophosphoethanolamine (18:0) in the cell envelope. PE phospholipase B (1-18:0, 2-18:1), cell envelope, encoded by RHTO_04785.
- H2O + 1-acylglycerophosphoethanolamine (18:0) => H+ + stearate + sn-glycero-3-phosphoethanolamine in the cell envelope. LPE phospholipase B (18:0), cell envelope, encoded by RHTO_04785.
- H2O + phosphatidyl-L-serine (1-16:0, 2-18:1) => H+ + oleate + 1-acylglycerophosphoserine (16:0) in the cell envelope. PS phospholipase B (1-16:0, 2-18:1), cell envelope, encoded by RHTO_04785.
- H2O + 1-acylglycerophosphoserine (16:0) => H+ + palmitate + sn-glycero-3-phosphoserine in the cell envelope. LPS phospholipase B (16:0), cell envelope, encoded by RHTO_04785.
- H2O + phosphatidyl-L-serine (1-18:0, 2-18:1) => H+ + oleate + 1-acylglycerophosphoserine (18:0) in the cell envelope. PS phospholipase B (1-18:0, 2-18:1), cell envelope, encoded by RHTO_04785.
- H2O + 1-acylglycerophosphoserine (18:0) => H+ + stearate + sn-glycero-3-phosphoserine in the cell envelope. LPS phospholipase B (18:0), cell envelope, encoded by RHTO_04785.
- H2O + phosphatidylcholine (1-16:0, 2-18:1) => choline + H+ + phosphatidate (1-16:0, 2-18:1) in the cell envelope. PC phospholipase D (1-16:0, 2-18:1), cell envelope, encoded by RHTO_05769.
- H2O + phosphatidylcholine (1-18:0, 2-18:1) => choline + H+ + phosphatidate (1-18:0, 2-18:1) in the cell envelope. PC phospholipase D (1-18:0, 2-18:1), cell envelope, encoded by RHTO_05769.
- H2O + 1-phosphatidyl-1D-myo-inositol 3-phosphate (1-16:0, 2-18:1) => phosphate + 1-phosphatidyl-1D-myo-inositol (1-16:0, 2-18:1) in the Golgi membrane. PI 3-P phosphatase (1-16:0, 2-18:1), Golgi membrane, encoded by RHTO_02964.
- ATP + 1-phosphatidyl-1D-myo-inositol (1-16:0, 2-18:1) => H+ + ADP + 1-phosphatidyl-1D-myo-inositol 4-phosphate (1-16:0, 2-18:1) in the Golgi membrane. phosphatidylinositol 4-kinase (1-16:0, 2-18:1), Golgi membrane, encoded by RHTO_04987 and RHTO_03971.
- H2O + 1-phosphatidyl-1D-myo-inositol 4-phosphate (1-16:0, 2-18:1) => phosphate + 1-phosphatidyl-1D-myo-inositol (1-16:0, 2-18:1) in the Golgi membrane. PI 4-P phosphatase (1-16:0, 2-18:1), Golgi membrane, encoded by RHTO_06596.
- H2O + 1-phosphatidyl-1D-myo-inositol 3-phosphate (1-18:0, 2-18:1) => phosphate + 1-phosphatidyl-1D-myo-inositol (1-18:0, 2-18:1) in the Golgi membrane. PI 3-P phosphatase (1-18:0, 2-18:1), Golgi membrane, encoded by RHTO_02964.
- ATP + 1-phosphatidyl-1D-myo-inositol (1-18:0, 2-18:1) => H+ + ADP + 1-phosphatidyl-1D-myo-inositol 4-phosphate (1-18:0, 2-18:1) in the Golgi membrane. phosphatidylinositol 4-kinase (1-18:0, 2-18:1), Golgi membrane, encoded by RHTO_04987 and RHTO_03971.
- H2O + 1-phosphatidyl-1D-myo-inositol 4-phosphate (1-18:0, 2-18:1) => phosphate + 1-phosphatidyl-1D-myo-inositol (1-18:0, 2-18:1) in the Golgi membrane. PI 4-P phosphatase (1-18:0, 2-18:1), Golgi membrane, encoded by RHTO_06596.
- H2O + 1-phosphatidyl-1D-myo-inositol 3,5-bisphosphate (1-16:0, 2-18:1) => phosphate + 1-phosphatidyl-1D-myo-inositol 3-phosphate (1-16:0, 2-18:1) in the cell envelope. PI 3,5-P2 phosphatase (1-16:0, 2-18:1), cell envelope, encoded by RHTO_02964.
- H2O + 1-phosphatidyl-1D-myo-inositol 3-phosphate (1-16:0, 2-18:1) => 1-phosphatidyl-1D-myo-inositol (1-16:0, 2-18:1) + phosphate in the cell envelope. PI 3-P phosphatase (1-16:0, 2-18:1), cell envelope, encoded by RHTO_02964.
- ATP + 1-phosphatidyl-1D-myo-inositol (1-16:0, 2-18:1) => H+ + ADP + 1-phosphatidyl-1D-myo-inositol 4-phosphate (1-16:0, 2-18:1) in the cell envelope. phosphatidylinositol 4-kinase (1-16:0, 2-18:1), cell envelope, encoded by RHTO_02338 or RHTO_02780 or RHTO_03971.
- ATP + 1-phosphatidyl-1D-myo-inositol 4-phosphate (1-16:0, 2-18:1) => H+ + ADP + 1-phosphatidyl-1D-myo-inositol 4,5-bisphosphate (1-16:0, 2-18:1) in the cell envelope. PI 4-P 5-kinase (1-16:0, 2-18:1), cell envelope, encoded by RHTO_00646.
- 1-phosphatidyl-1D-myo-inositol 4,5-bisphosphate (1-16:0, 2-18:1) + H2O => 1-phosphatidyl-1D-myo-inositol 4-phosphate (1-16:0, 2-18:1) + phosphate in the cell envelope. PI 4,5-P2 phosphatase (1-16:0, 2-18:1), cell envelope, encoded by RHTO_02964.
- 1-phosphatidyl-1D-myo-inositol 4-phosphate (1-16:0, 2-18:1) + H2O => 1-phosphatidyl-1D-myo-inositol (1-16:0, 2-18:1) + phosphate in the cell envelope. PI 4-P phosphatase (1-16:0, 2-18:1), cell envelope, encoded by RHTO_02964.
- 1-phosphatidyl-1D-myo-inositol (1-16:0, 2-18:1) + H2O => H+ + oleate + 1-acylglycerophosphoinositol (16:0) in the cell envelope. PI phospholipase B (1-16:0, 2-18:1), cell envelope, encoded by RHTO_04785.
- H2O + 1-acylglycerophosphoinositol (16:0) => sn-glycero-3-phosphoinositol + H+ + palmitate in the cell envelope. LPI phospholipase B (16:0), cell envelope, encoded by RHTO_04785.
- H2O + 1-phosphatidyl-1D-myo-inositol 3,5-bisphosphate (1-18:0, 2-18:1) => phosphate + 1-phosphatidyl-1D-myo-inositol 3-phosphate (1-18:0, 2-18:1) in the cell envelope. PI 3,5-P2 phosphatase (1-18:0, 2-18:1), cell envelope, encoded by RHTO_02964.
- H2O + 1-phosphatidyl-1D-myo-inositol 3-phosphate (1-18:0, 2-18:1) => 1-phosphatidyl-1D-myo-inositol (1-18:0, 2-18:1) + phosphate in the cell envelope. PI 3-P phosphatase (1-18:0, 2-18:1), cell envelope, encoded by RHTO_02964.
- ATP + 1-phosphatidyl-1D-myo-inositol (1-18:0, 2-18:1) => H+ + ADP + 1-phosphatidyl-1D-myo-inositol 4-phosphate (1-18:0, 2-18:1) in the cell envelope. phosphatidylinositol 4-kinase (1-18:0, 2-18:1), cell envelope, encoded by RHTO_02338 or RHTO_02780 or RHTO_03971.
- ATP + 1-phosphatidyl-1D-myo-inositol 4-phosphate (1-18:0, 2-18:1) => H+ + ADP + 1-phosphatidyl-1D-myo-inositol 4,5-bisphosphate (1-18:0, 2-18:1) in the cell envelope. PI 4-P 5-kinase (1-18:0, 2-18:1), cell envelope, encoded by RHTO_00646.
- 1-phosphatidyl-1D-myo-inositol 4,5-bisphosphate (1-18:0, 2-18:1) + H2O => 1-phosphatidyl-1D-myo-inositol 4-phosphate (1-18:0, 2-18:1) + phosphate in the cell envelope. PI 4,5-P2 phosphatase (1-18:0, 2-18:1), cell envelope, encoded by RHTO_02964.
- 1-phosphatidyl-1D-myo-inositol 4-phosphate (1-18:0, 2-18:1) + H2O => 1-phosphatidyl-1D-myo-inositol (1-18:0, 2-18:1) + phosphate in the cell envelope. PI 4-P phosphatase (1-18:0, 2-18:1), cell envelope, encoded by RHTO_02964.
- 1-phosphatidyl-1D-myo-inositol (1-18:0, 2-18:1) + H2O => H+ + oleate + 1-acylglycerophosphoinositol (18:0) in the cell envelope. PI phospholipase B (1-18:0, 2-18:1), cell envelope, encoded by RHTO_04785.
- H2O + 1-acylglycerophosphoinositol (18:0) => sn-glycero-3-phosphoinositol + H+ + stearate in the cell envelope. LPI phospholipase B (18:0), cell envelope, encoded by RHTO_04785.
- H2O + 1-acyl-sn-glycerol 3-phosphate (16:0) => phosphate + 1-monoglyceride (16:0) in the vacuolar membrane. lysoPA phosphatase (16:0), vacuolar membrane, encoded by RHTO_05653.
- H2O + 1-acyl-sn-glycerol 3-phosphate (18:0) => phosphate + 1-monoglyceride (18:0) in the vacuolar membrane. lysoPA phosphatase (18:0), vacuolar membrane, encoded by RHTO_05653.
- H2O + episteryl palmitoleate => H+ + palmitoleate + episterol in the lipid particle. episteryl ester hydrolase (16:1), lipid particle (EC 3.1.1.13), encoded by RHTO_01062. Included by getModelFromHomology
- H2O + episteryl oleate => H+ + oleate + episterol in the lipid particle. episteryl ester hydrolase (18:1), lipid particle (EC 3.1.1.13), encoded by RHTO_01062. Included by getModelFromHomology
- H2O + fecosteryl palmitoleate => fecosterol + H+ + palmitoleate in the lipid particle. fecosteryl ester hydrolase (16:1), lipid particle (EC 3.1.1.13), encoded by RHTO_01062. Included by getModelFromHomology
- H2O + fecosteryl oleate => fecosterol + H+ + oleate in the lipid particle. fecosteryl ester hydrolase (18:1), lipid particle (EC 3.1.1.13), encoded by RHTO_01062. Included by getModelFromHomology
- H2O + lanosteryl palmitoleate => H+ + palmitoleate + lanosterol in the lipid particle. lanosteryl ester hydrolase (16:1), lipid particle (EC 3.1.1.13), encoded by RHTO_01062. Included by getModelFromHomology
- H2O + zymosteryl palmitoleate => H+ + zymosterol + palmitoleate in the lipid particle. zymosteryl ester hydrolase (16:1), lipid particle (EC 3.1.1.13), encoded by RHTO_01062. Included by getModelFromHomology
- H2O + zymosteryl oleate => H+ + zymosterol + oleate in the lipid particle. zymosteryl ester hydrolase (18:1), lipid particle (EC 3.1.1.13), encoded by RHTO_01062. Included by getModelFromHomology
- H2O + zymosteryl palmitoleate => H+ + zymosterol + palmitoleate in the cell envelope. zymosteryl ester hydrolase (16:1), cell envelope (EC 3.1.1.13), encoded by RHTO_01062. Included by getModelFromHomology
- H2O + zymosteryl oleate => H+ + zymosterol + oleate in the cell envelope. zymosteryl ester hydrolase (18:1), cell envelope (EC 3.1.1.13), encoded by RHTO_01062. Included by getModelFromHomology
- H2O + alpha-D-mannoside => alpha-D-mannopyranose + non glycosylated sugar acceptor in the vacuole. Alpha-mannosidase (EC 3.2.1.24) (Alpha-D-mannoside mannohydrolase), encoded by RHTO_00613. Included by getModelFromHomology
- ATP + (R)-Lipoate + Apoprotein => AMP + diphosphate + Protein N6-(lipoyl)lysine in the cytoplasm. [lipoyl-carrier protein]-L-lysine:lipoate ligase (AMP-forming) (EC 6.3.1.20), encoded by RHTO_07201. Included by getModelFromHomology
- H2O + ribonucleoside 5'-triphosphate => diphosphate + H+ + ribonucleoside 5'-phosphate in the cytoplasm. nucleoside-triphosphate diphosphohydrolase (EC 3.6.1.9), encoded by RHTO_07202. Included by getModelFromHomology
- ammonium + ATP + Peptide diphthine => AMP + diphosphate + H+ + Peptide diphthamide in the cytoplasm. diphthine:ammonia ligase (AMP-forming) (EC 6.3.1.14), encoded by RHTO_03687. Included by getModelFromHomology
- S-sulfanyl-[L-cysteine desulfurase] + [disordered-form [Fe-S] cluster scaffold protein] => S-sulfanyl-[cysteine desulfurase]-[disordered-form scaffold protein] complex in the mitochondrion. Iron sulfur cluster assembly protein 2, mitochondrial (Iron sulfur cluster scaffold protein 2), encoded by RHTO_06850. Included by getModelFromHomology
- linoleoyl-CoA + 1-acylglycerophosphocholine (18:0) => phosphatidylcholine (1-18:0, 2-18:2) + CoA in the mitochondrial membrane. lysoPC acyltransferase (1-18:0, 2-18:2), mitochondrial membrane, no gene assigned.
- linolenoyl-CoA + 1-acylglycerophosphocholine (18:0) => phosphatidylcholine (1-18:0, 2-18:3) + CoA in the mitochondrial membrane. lysoPC acyltransferase (1-18:0, 2-18:3), mitochondrial membrane, no gene assigned.
- phosphatidylcholine (1-16:0, 2-18:2) + H2O => linoleate + H+ + 1-acylglycerophosphocholine (16:0) in the cell envelope. PC phospholipase B (1-16:0, 2-18:2), cell envelope, encoded by RHTO_04785.
- phosphatidylcholine (1-16:0, 2-18:3) + H2O => linolenate + H+ + 1-acylglycerophosphocholine (16:0) in the cell envelope. PC phospholipase B (1-16:0, 2-18:3), cell envelope, encoded by RHTO_04785.
- phosphatidylcholine (1-18:0, 2-18:2) + H2O => linoleate + H+ + 1-acylglycerophosphocholine (18:0) in the cell envelope. PC phospholipase B (1-18:0, 2-18:2), cell envelope, encoded by RHTO_04785.
- phosphatidylcholine (1-18:0, 2-18:3) + H2O => linolenate + H+ + 1-acylglycerophosphocholine (18:0) in the cell envelope. PC phospholipase B (1-18:0, 2-18:3), cell envelope, encoded by RHTO_04785.
- phosphatidylcholine (1-16:0, 2-18:2) + H2O => phosphatidate (1-16:0, 2-18:2) + choline + H+ in the cell envelope. PC phospholipase D (1-16:0, 2-18:2), cell envelope, encoded by RHTO_04526 or RHTO_05769.
- phosphatidylcholine (1-16:0, 2-18:3) + H2O => phosphatidate (1-16:0, 2-18:3) + choline + H+ in the cell envelope. PC phospholipase D (1-16:0, 2-18:3), cell envelope, encoded by RHTO_04526 or RHTO_05769.
- phosphatidylcholine (1-18:0, 2-18:2) + H2O => phosphatidate (1-18:0, 2-18:2) + choline + H+ in the cell envelope. PC phospholipase D (1-18:0, 2-18:2), cell envelope, encoded by RHTO_04526 or RHTO_05769.
- phosphatidylcholine (1-18:0, 2-18:3) + H2O => phosphatidate (1-18:0, 2-18:3) + choline + H+ in the cell envelope. PC phospholipase D (1-18:0, 2-18:3), cell envelope, encoded by RHTO_04526 or RHTO_05769.
- phosphatidylethanolamine (1-16:0, 2-18:2) + H2O => linoleate + H+ + 1-acylglycerophosphoethanolamine (16:0) in the cell envelope. PE phospholipase B (1-16:0, 2-18:2), cell envelope, encoded by RHTO_04785.
- phosphatidylethanolamine (1-16:0, 2-18:3) + H2O => linolenate + H+ + 1-acylglycerophosphoethanolamine (16:0) in the cell envelope. PE phospholipase B (1-16:0, 2-18:3), cell envelope, encoded by RHTO_04785.
- phosphatidylethanolamine (1-18:0, 2-18:2) + H2O => linoleate + H+ + 1-acylglycerophosphoethanolamine (18:0) in the cell envelope. PE phospholipase B (1-18:0, 2-18:2), cell envelope, encoded by RHTO_04785.
- phosphatidylethanolamine (1-18:0, 2-18:3) + H2O => linolenate + H+ + 1-acylglycerophosphoethanolamine (18:0) in the cell envelope. PE phospholipase B (1-18:0, 2-18:3), cell envelope, encoded by RHTO_04785.
- 1-phosphatidyl-1D-myo-inositol (1-16:0, 2-18:2) + ATP => 1-phosphatidyl-1D-myo-inositol 3-phosphate (1-16:0, 2-18:2) + H+ + ADP in the vacuolar membrane. phosphatidylinositol 3-kinase (1-16:0, 2-18:2), vacuolar membrane, encoded by RHTO_00351 and RHTO_02082.
- 1-phosphatidyl-1D-myo-inositol 3-phosphate (1-16:0, 2-18:2) + ATP => 1-phosphatidyl-1D-myo-inositol 3,5-bisphosphate (1-16:0, 2-18:2) + H+ + ADP in the vacuolar membrane. PI 3-P 5-kinase (1-16:0, 2-18:2), vacuolar membrane, encoded by RHTO_03528.
- 1-phosphatidyl-1D-myo-inositol 3,5-bisphosphate (1-16:0, 2-18:2) + H2O => 1-phosphatidyl-1D-myo-inositol 3-phosphate (1-16:0, 2-18:2) + phosphate in the vacuolar membrane. PI 3,5-P2 phosphatase (1-16:0, 2-18:2), vacuolar membrane, encoded by RHTO_02964.
- 1-phosphatidyl-1D-myo-inositol (1-16:0, 2-18:3) + ATP => 1-phosphatidyl-1D-myo-inositol 3-phosphate (1-16:0, 2-18:3) + H+ + ADP in the vacuolar membrane. phosphatidylinositol 3-kinase (1-16:0, 2-18:3), vacuolar membrane, encoded by RHTO_00351 and RHTO_02082.
- 1-phosphatidyl-1D-myo-inositol 3-phosphate (1-16:0, 2-18:3) + ATP => 1-phosphatidyl-1D-myo-inositol 3,5-bisphosphate (1-16:0, 2-18:3) + H+ + ADP in the vacuolar membrane. PI 3-P 5-kinase (1-16:0, 2-18:3), vacuolar membrane, encoded by RHTO_03528.
- 1-phosphatidyl-1D-myo-inositol 3,5-bisphosphate (1-16:0, 2-18:3) + H2O => 1-phosphatidyl-1D-myo-inositol 3-phosphate (1-16:0, 2-18:3) + phosphate in the vacuolar membrane. PI 3,5-P2 phosphatase (1-16:0, 2-18:3), vacuolar membrane, encoded by RHTO_02964.
- 1-phosphatidyl-1D-myo-inositol (1-18:0, 2-18:2) + ATP => 1-phosphatidyl-1D-myo-inositol 3-phosphate (1-18:0, 2-18:2) + H+ + ADP in the vacuolar membrane. phosphatidylinositol 3-kinase (1-18:0, 2-18:2), vacuolar membrane, encoded by RHTO_00351 and RHTO_02082.
- 1-phosphatidyl-1D-myo-inositol 3-phosphate (1-18:0, 2-18:2) + ATP => 1-phosphatidyl-1D-myo-inositol 3,5-bisphosphate (1-18:0, 2-18:2) + H+ + ADP in the vacuolar membrane. PI 3-P 5-kinase (1-18:0, 2-18:2), vacuolar membrane, encoded by RHTO_03528.
- 1-phosphatidyl-1D-myo-inositol 3,5-bisphosphate (1-18:0, 2-18:2) + H2O => 1-phosphatidyl-1D-myo-inositol 3-phosphate (1-18:0, 2-18:2) + phosphate in the vacuolar membrane. PI 3,5-P2 phosphatase (1-18:0, 2-18:2), vacuolar membrane, encoded by RHTO_02964.
- 1-phosphatidyl-1D-myo-inositol (1-18:0, 2-18:3) + ATP => 1-phosphatidyl-1D-myo-inositol 3-phosphate (1-18:0, 2-18:3) + H+ + ADP in the vacuolar membrane. phosphatidylinositol 3-kinase (1-18:0, 2-18:3), vacuolar membrane, encoded by RHTO_00351 and RHTO_02082.
- 1-phosphatidyl-1D-myo-inositol 3-phosphate (1-18:0, 2-18:3) + ATP => 1-phosphatidyl-1D-myo-inositol 3,5-bisphosphate (1-18:0, 2-18:3) + H+ + ADP in the vacuolar membrane. PI 3-P 5-kinase (1-18:0, 2-18:3), vacuolar membrane, encoded by RHTO_03528.
- 1-phosphatidyl-1D-myo-inositol 3,5-bisphosphate (1-18:0, 2-18:3) + H2O => 1-phosphatidyl-1D-myo-inositol 3-phosphate (1-18:0, 2-18:3) + phosphate in the vacuolar membrane. PI 3,5-P2 phosphatase (1-18:0, 2-18:3), vacuolar membrane, encoded by RHTO_02964.
- 1-phosphatidyl-1D-myo-inositol (1-16:0, 2-18:2) + ATP => 1-phosphatidyl-1D-myo-inositol 4-phosphate (1-16:0, 2-18:2) + H+ + ADP in the vacuolar membrane. phosphatidylinositol 4-kinase (1-16:0, 2-18:2), vacuolar membrane, encoded by RHTO_02338.